One subsystem of JB_bin_3_pep (JianfengLiu1/Biohydrogen_GEMs_iMeta), a genome-scale metabolic model of an organism or community that the file does not name: 3 reactions and 5 genes.
The model file names no subsystems; reactions are grouped by the subsystem or pathway that their identifiers have in BiGG, VMH, KEGG or MetaCyc, so a group may be only a fragment of its pathway.

reaction | equation | compartment | EC | gene rule | PMID
Alanyl aminopeptidase (cys-gly) | Cys Gly + H2O → L-Cysteine + Glycine | cytosol | 3.4.11.1, 3.4.11.2, 3.4.11.23, 3.4.13.-, 3.4.13.18 | JB_bin_3_GM001228 or JB_bin_3_GM001582 | -
Serine O-acetyltransferase | Acetyl-CoA + L-Serine ⇌ O-Acetyl-L-serine + Coenzyme A | cytosol | 2.3.1.30 | JB_bin_3_GM000761 | -
Cysteine synthase | O-Acetyl-L-serine + Hydrogen sulfide → Acetate + L-Cysteine + H+ | cytosol | 2.5.1.47, 2.5.1.65 | JB_bin_3_GM001871 or JB_bin_3_GM001872 | -

Subsystem: Cysteine Metabolism